Vitamin A metabolism in Streptococcus sanguinis SK72
Subsystem of AGORA2 Streptococcus sanguinis SK72, a genome-scale metabolic model of Streptococcus sanguinis SK72, version 2.01. It holds 4 reactions and 9 genes.

1. Retinol Dehydrogenase (All-Trans), EC 1.1.1.1, 1.1.1.105
   NAD+ + All-trans-Retinol <-> H+ + NADH + All-trans-Retinal  (cytosol)
   Genes: HMPREF9381_RS09545 or HMPREF9381_RS03000 or HMPREF9381_RS00395 or WP_002903897.1 or HMPREF9381_RS07685 or WP_002898647.1

2. Retinol Isomerase (11-Cis), EC 5.2.1.7
   All-trans-Retinol <-> 11-cis-retinol  (cytosol)
   Genes: WP_002904207.1

3. Long-Chain-Alcohol O-Fatty-Acyltransferase, EC 2.3.1.75, 2.3.1.76, 2.3.1.135
   Palmitoyl-CoA (n-C16:0CoA) + 11-cis-retinol <-> 11-Cis-Retinyl-Palmitate + CoA  (cytosol)
   Genes: WP_002904525.1 or HMPREF9381_RS06460

4. Acyl-CoA:retinol O-acyltransferase
   Acyl coenzyme A + All-trans-Retinol <-> Retinyl Ester + CoA + H+  (cytosol)
   Genes: HMPREF9381_RS06460 or WP_002904525.1

Genes: WP_002904525.1, HMPREF9381_RS06460, HMPREF9381_RS09545, HMPREF9381_RS03000, HMPREF9381_RS00395, WP_002903897.1, HMPREF9381_RS07685, WP_002898647.1, WP_002904207.1